Methionine and cysteine metabolism in Bacillus cereus VD133
Subsystem of AGORA2 Bacillus cereus VD133, a genome-scale metabolic model of Bacillus cereus VD133, version 2.01. It holds 37 reactions and 76 genes.

1. 2-Hydroxy-3-keto-5-methylthiopentenyl-1-phosphate isomerase, EC 5.3.2.5
   2-Hydroxy-3-keto-5-methylthiopentenyl-1-phosphate -> 2,3-diketo-5-methylthio-1-phosphopentane  (cytosol)
   Genes: WP_016111257.1 or IIU_RS23825
   MetaNetX MNXR20759

2. Acireductone Synthase (Homo Sapiens)
   2,3-diketo-5-methylthio-1-phosphopentane + H2O -> 1,2-Dihydroxy-5-(Methylthio)Pent-1-En-3-One + H+ + phosphate  (cytosol)
   Genes: WP_016111258.1 or IIU_RS23830
   MetaNetX MNXR71471

3. Acireductone Dixoygenase 1 (Homo Sapiens)
   1,2-Dihydroxy-5-(Methylthio)Pent-1-En-3-One + O2 -> 2-keto-4-methylthiobutyrate + Formate + H+  (cytosol)
   Genes: IIU_RS23840
   MetaNetX MNXR81721

4. homoserine O-trans-acetylase, EC 2.3.1.31
   Acetyl-CoA + L-homoserine <-> O-Acetyl-L-homoserine + CoA  (cytosol)
   Genes: 1053233.3.2968.peg
   MetaNetX MNXR3046

5. O-acetylhomoserine (thiol)-lyase, EC 2.5.1.49
   O-Acetyl-L-homoserine + Hydrogen sulfide -> Acetate + H+ + L-homocysteine  (cytosol)
   Genes: 1053233.3.3647.peg
   MetaNetX MNXR30666

6. O-Acetyl-L-homoserine acetate-lyase, EC 2.5.1.49
   O-Acetyl-L-homoserine + Reduced thioredoxin + thiosulfate(2-) <-> Acetate + H+ + L-homocysteine + Sulfite + Oxidized thioredoxin  (cytosol)
   Genes: IIU_RS20355 or IIU_RS29850
   MetaNetX MNXR93985

7. cysteine synthase (Thiosulfate), EC 2.5.1.47
   O-Acetyl-L-serine + Reduced thioredoxin + thiosulfate(2-) <-> Acetate + L-cysteine + H+ + Sulfite + Oxidized thioredoxin  (cytosol)
   Genes: WP_001103880.1 or IIU_RS21155 or IIU_RS06250
   MetaNetX MNXR82091

8. Cysteine Desulfhydrase, EC 4.4.1.1
   L-cysteine + H2O -> Hydrogen sulfide + Ammonium + Pyruvate  (cytosol)
   Genes: IIU_RS30650 or (WP_000122301.1 or IIU_RS29855 or IIU_RS17815 or WP_001201908.1)
   MetaNetX MNXR82085

9. cysteine synthase, EC 2.5.1.47
   O-Acetyl-L-serine + Hydrogen sulfide -> Acetate + L-cysteine + H+  (cytosol)
   Genes: 1053233.3.1256_5.peg or 1053233.3.3796_5.peg or 1053233.3.5635_8.peg
   MetaNetX MNXR30965

10. O-Acetyl-L-homoserine succinate-lyase (adding cysteine), EC 2.5.1.48
   O-Acetyl-L-homoserine + L-cysteine -> Acetate + L-cystathionine + H+  (cytosol)
   Genes: 1053233.3.5469.peg
   MetaNetX MNXR79604

11. Cystathionine G-Lyase, EC 4.4.1.1
   L-cystathionine + H2O -> 2-Oxobutanoate + L-cysteine + Ammonium  (cytosol)
   Genes: IIU_RS30650
   Rhea 14008; KEGG R01001; MetaNetX MNXR97012

12. O-succinylhomoserine lyase reversible, EC 4.2.99.9
   L-cysteine + O-Succinyl-L-homoserine <-> L-cystathionine + H+ + Succinate  (cytosol)
   Genes: IIU_RS29850 or WP_016111666.1
   MetaNetX MNXR15065

13. cystathionine b-lyase, EC 4.4.1.8
   L-cystathionine + H2O -> L-homocysteine + Ammonium + Pyruvate  (cytosol)
   Genes: 1053233.3.5470_18.peg
   MetaNetX MNXR93712

14. Adenosylhomocysteinase, EC 3.3.1.1
   S-Adenosyl-L-homocysteine + H2O <-> Adenosine + L-homocysteine  (cytosol)
   Genes: WP_000844915.1 or WP_000184437.1 or WP_001007253.1 or WP_016111667.1 or WP_000806320.1 or IIU_RS12115 or IIU_RS12120 or IIU_RS25390 or WP_000816762.1 or WP_000709540.1 or WP_000798712.1 or IIU_RS29860 or IIU_RS05365
   MetaNetX MNXR578

15. Cystathionine Beta-Synthase, EC 4.2.1.22
   L-homocysteine + L-serine -> L-cystathionine + H2O  (cytosol)
   Genes: 1053233.3.1256_5.peg or 1053233.3.3796_5.peg or 1053233.3.5635_8.peg
   Rhea 10115; KEGG R01290; MetaNetX MNXR97019

16. Methionine Synthase, EC 2.1.1.13
   5-Methyltetrahydrofolate + L-homocysteine -> H+ + L-methionine + 5,6,7,8-Tetrahydrofolate  (cytosol)
   Genes: 1053233.3.5467.peg
   Rhea 11175; KEGG R00946; MetaNetX MNXR101481

17. Methionine Adenosyltransferase, EC 2.5.1.6
   ATP + H2O + L-methionine -> S-Adenosyl-L-methionine + phosphate + Diphosphate  (cytosol)
   Genes: IIU_RS13205 or IIU_RS17060
   Rhea 21083; KEGG R00177; MetaNetX MNXR101407

18. Methyltransferase, EC 2.1.1.-
   5 Methyltetrahydropteroyltri L glutamate + S-Adenosyl-L-homocysteine + H+ <-> S-Adenosyl-L-methionine + Tetrahydropteroyltri L glutamate  (cytosol)
   Genes: IIU_RS23650 or WP_016111236.1
   MetaNetX MNXR29256

19. S-Adenosyl-L-methionine DNA cytosine-5--methyltransferase
   S-Adenosyl-L-methionine + DNA cytosine -> S-Adenosyl-L-homocysteine + DNA 5-methylcytosine + H+  (cytosol)
   Genes: IIU_RS30665
   MetaNetX MNXR59724

20. S-adenosylhomocysteine nucleosidase reversible, EC 3.2.2.9
   S-Adenosyl-L-homocysteine + H2O <-> Adenine + S-Ribosyl-L-homocysteine  (cytosol)
   Genes: (WP_002101023.1 or IIU_RS10125 or IIU_RS11680 or IIU_RS30660) and (IIU_RS10125 or IIU_RS30660 or IIU_RS11680)
   MetaNetX MNXR579

21. S-ribosylhomocysteine cleavage enzyme, EC 4.4.1.21
   S-Ribosyl-L-homocysteine -> 4,5-dihydroxy-2,3-pentanedione + L-homocysteine  (cytosol)
   Genes: WP_001141371.1 or IIU_RS17225
   MetaNetX MNXR4623

22. 5 methyltetrahydropteroyltriglutamate homocysteine S methyltransferase, EC 2.1.1.14
   5 Methyltetrahydropteroyltri L glutamate + L-homocysteine -> L-methionine + Tetrahydropteroyltri L glutamate  (cytosol)
   Genes: 1053233.3.4277_18.peg
   MetaNetX MNXR7613

23. methionine g lyase, EC 4.4.1.11
   H2O + L-methionine -> 2-Oxobutanoate + Methanethiol + Ammonium  (cytosol)
   Genes: WP_001046619.1
   MetaNetX MNXR83302

24. L-methionine methanethiol-lyase
   L-methionine <-> 2-Aminobut-2-enoate + Methanethiol  (cytosol)
   Genes: WP_001046619.1

25. L-methionine-S-oxide reductase, reversible, EC 1.8.4.13, 1.8.4.14
   L-Methionine Sulfoxide + Reduced thioredoxin <-> H2O + L-methionine + Oxidized thioredoxin  (cytosol)
   Genes: IIU_RS06300 or IIU_RS20490
   MetaNetX MNXR83306

26. S-adenosyl-L-methionine:(S)-corytuberine N-methyltransferase
   S-Adenosyl-L-methionine + (S)-Corytuberine <-> S-Adenosyl-L-homocysteine + Magnoflorine  (cytosol)
   Genes: WP_000444386.1 or IIU_RS03205

27. S-adenosyl-L-methionine:S-adenosyl-L-methionine 3-amino-3-carboxypropyltransferase
   3 S-Adenosyl-L-methionine <-> 3 5-Methylthioadenosine + 4 H+ + Nicotianamine  (cytosol)
   Genes: IIU_RS06250 or IIU_RS21155 or WP_001103880.1

28. 3-sulfolactate bisulfite-lyase
   3-Sulfolactate <-> H+ + Pyruvate + Sulfite  (cytosol)
   Genes: WP_000610162.1 or IIU_RS00515 or WP_044129442.1 or IIU_RS28820 or WP_016110192.1 or IIU_RS19380 or WP_000581467.1 or WP_016111607.1

29. 3-Mercaptopyruvate:Cyanide Sulfurtransferase, EC 2.8.1.2
   3-mercaptopyruvate + Sulfite -> Pyruvate + thiosulfate(2-)  (cytosol)
   Genes: IIU_RS29105
   Rhea 21743; KEGG R03105

30. O-succinylhomoserine lyase (H2S), irreversible, EC 4.2.99.9
   Hydrogen sulfide + O-Succinyl-L-homoserine -> H+ + L-homocysteine + Succinate  (cytosol)
   Genes: IIU_RS20355
   MetaNetX MNXR32404

31. homoserine O-succinyltransferase, EC 2.3.1.46
   L-homoserine + Succinyl-CoA -> CoA + O-Succinyl-L-homoserine  (cytosol)
   Genes: 1053233.3.3646.peg
   MetaNetX MNXR3051

32. O-succinylhomoserine lyase (elimination)
   H2O + O-Succinyl-L-homoserine -> 2-Oxobutanoate + H+ + Ammonium + Succinate  (cytosol)
   Genes: WP_016111666.1 or IIU_RS29850

33. 3-Mercaptolactate:NAD+ Oxidoreductase, EC 1.1.1.27
   3-Mercaptolactate + NAD+ <-> H+ + 3-mercaptopyruvate + NADH  (cytosol)
   Genes: WP_000715340.1 or IIU_RS06655 or IIU_RS18275 or WP_000820650.1 or IIU_RS17635
   MetaNetX MNXR69411

34. 3-Mercaptopyruvate Sulfurtransferase, EC 2.8.1.2
   hydrogen cyanide + 3-mercaptopyruvate -> H+ + Pyruvate + thiocyanate  (cytosol)
   Genes: IIU_RS29105
   KEGG R03106; MetaNetX MNXR101422

35. RE3009C
   Phosphoadenosine phosphosulfate + Reduced thioredoxin -> 2 H+ + adenosine 3,5-bismonophosphate(4-) + Sulfite + Oxidized thioredoxin  (cytosol)
   Genes: IIU_RS04525 and IIU_RS04525
   MetaNetX MNXR83571

36. Serine acetyltransferase (EC 2.3.1.30)
   Acetyl-CoA + L-serine -> O-Acetyl-L-serine + CoA  (cytosol)
   Genes: 1053233.3.4252_3.peg or 1053233.3.4389_1.peg
   MetaNetX MNXR4808

37. L-Serine Ammonia-Lyase Ec:4.3.1.17
   L-serine -> Ammonium + Pyruvate  (cytosol)
   Genes: (IIU_RS29220 or IIU_RS09830) and (IIU_RS29225 or IIU_RS09825)
   MetaNetX MNXR84190